Aminobenzoate degradation in Barnesiella intestinihominis YIT 11860
Subsystem of Barnesiella_intestinihominis_YIT_11860_SEED_model (LuisSoares/MMinte), a genome-scale metabolic model of Barnesiella intestinihominis YIT 11860. It holds 4 reactions and 6 genes.
The model file names no subsystems; reactions are grouped by the subsystem or pathway that their identifiers have in BiGG, VMH, KEGG or MetaCyc, so a group may be only a fragment of its pathway.

- H2O + DNTP <-> H+ + PNP + DETP in the cytosol_0. rxn03721 (EC 3.1.8.1), encoded by fig|742726.3.peg.1085 or RefSeq.742726.3.ADLE01000008.CDS.56965.57768.fwd.
- H2O + Paraoxon <-> H+ + PNP + Diethylphosphoric acid in the cytosol_0. rxn03837 (EC 3.1.8.1), encoded by fig|742726.3.peg.1085 or RefSeq.742726.3.ADLE01000008.CDS.56965.57768.fwd.
- H2O + 4-Nitrophenyl phosphate -> Phosphate + PNP in the cytosol_0. 4-Nitrophenyl phosphate phosphohydrolase (EC 3.1.3.1, 3.1.3.2, 3.1.3.41), encoded by fig|742726.3.peg.1812 or fig|742726.3.peg.2410 or fig|742726.3.peg.2525.
- H+ + 4-Hydroxybenzoate <-> CO2 + Phenol in the cytosol_0. 4 hydroxybenzoate carboxy lyase phenol forming (EC 4.1.1.61), encoded by fig|742726.3.peg.500.

Genes: fig|742726.3.peg.1085, RefSeq.742726.3.ADLE01000008.CDS.56965.57768.fwd, fig|742726.3.peg.1812, fig|742726.3.peg.2410, fig|742726.3.peg.2525, fig|742726.3.peg.500